Tryptophan metabolism in Lacticaseibacillus rhamnosus
Subsystem of Lactobacillus rhamnosus strain 699_LRHA (Tjmoutinho/Lactobacillus), a genome-scale metabolic model of Lacticaseibacillus rhamnosus. It holds 4 reactions and 3 genes.
The model file names no subsystems; reactions are grouped by the subsystem or pathway that their identifiers have in BiGG, VMH, KEGG or MetaCyc, so a group may be only a fragment of its pathway.

1. rxn03366, EC 1.2.1.-
   H2O + NADP + 5-(2'-Formylethyl)-4,6-dihydroxypicolinate <=> NADPH + 2 H+ + 5-(2'-Carboxyethyl)-4,6-dihydroxypicolinate  (cytosol)
   Genes: 47715__SBML_DOTmSBML_DOT__peg_._813

2. rxn03365, EC 1.2.1.-
   H2O + NAD + 5-(2'-Formylethyl)-4,6-dihydroxypicolinate <=> NADH + 2 H+ + 5-(2'-Carboxyethyl)-4,6-dihydroxypicolinate  (cytosol)
   Genes: 47715__SBML_DOTmSBML_DOT__peg_._813

3. 2-oxoadipate dehydrogenase complex, EC 1.2.4.2, 1.8.1.4, 2.3.1.61
   NAD + CoA + H+ + 2-Oxoadipate <=> NADH + CO2 + Glutaryl-CoA  (cytosol)
   Genes: 47715__SBML_DOTmSBML_DOT__peg_._412

4. Indole-3-acetamide amidohydrolase, EC 3.5.1.4
   H2O + Indole-3-acetamide => NH3 + Indoleacetate  (cytosol)
   Genes: 47715__SBML_DOTmSBML_DOT__peg_._948